One subsystem of 2702.97 (emmamglass/bacterialvaginosis_interactions), a genome-scale metabolic model of Gardnerella vaginalis: 3 reactions and 3 genes.
The model file names no subsystems; reactions are grouped by the subsystem or pathway that their identifiers have in BiGG, VMH, KEGG or MetaCyc, so a group may be only a fragment of its pathway.
Gene identifiers with a prefix, such as gvg:HMPREF0421_21239, appear to be sequence matches in KEGG and can belong to other species.

- D-arabino-6-Phospho-hex-3-ulose <-> D-fructose-6-phosphate in the cytosol. D-Arabino-Hex-3-Ulose-6-Phosphate Isomerase (EC 5.3.1.27), encoded by gvg:HMPREF0421_21239.
- Glycerone-phosphate + Glyceraldehyde3-phosphate <-> D-fructose-1,6-bisphosphate in the cytosol. Fructose-Bisphosphate Aldolase, Putative (EC 4.1.2.13), encoded by gvg:HMPREF0421_20056.
- Reducedferredoxin + CO2 + 3 H+ <-> CO + Oxidizedferredoxin + H2O in the cytosol. carbon-monoxide,water:ferredoxin oxidoreductase (EC 1.2.7.4), encoded by cthm:CFE_0172.

Genes: gvg:HMPREF0421_21239, gvg:HMPREF0421_20056, cthm:CFE_0172

Subsystem: Methane metabolism